One subsystem of AGORA2 Salmonella enterica subsp enterica serovar Agona str 39 O 03, a genome-scale metabolic model of Salmonella enterica subsp enterica serovar Agona str 39 O 03, version 2.01: 131 reactions and 11 genes.

1. 2-methylpropionyl-ACPmalonyl-[acyl-carrier-protein] C-acyltransferase (decarboxylating), EC 2.3.1.41
   2-methylpropionyl-ACP,isobutyryl-ACP + H+ + Malonyl-[acyl-carrier protein] → 4-methyl-3-oxo-pentanoyl-ACP + acyl carrier protein + CO2  (cytosol)
   Genes: SA39_RS06960 and SA39_RS06935

2. 4-methyl-3-oxo-pentanoyl-ACPNADP+ oxidoreductase, EC 1.1.1.100
   4-methyl-3-oxo-pentanoyl-ACP + H+ + NADPH ⇌ 4-methyl-3-hydroxy-pentanoyl-ACP + NADP+  (cytosol)
   Genes: SA39_RS06945

3. 3-methylbutanoyl-ACPmalonyl-[acyl-carrier-protein] C-acyltransferase (decarboxylating), EC 2.3.1.41
   3-methylbutanoyl-ACP,isovaleryl-ACP + H+ + Malonyl-[acyl-carrier protein] → 5-methyl-3-oxo-hexanoyl-ACP + acyl carrier protein + CO2  (cytosol)
   Genes: SA39_RS06935 and SA39_RS06960

4. 5-methyl-3-oxo-hexanoyl-ACPNADP+ oxidoreductase, EC 1.1.1.100
   5-methyl-3-oxo-hexanoyl-ACP + H+ + NADPH ⇌ 5-methyl-3-hydroxy-hexanoyl-ACP + NADP+  (cytosol)
   Genes: SA39_RS06945

5. 5-methyl-3-hydroxy-hexanoyl-ACP hydro-lyase, EC 4.2.1.59
   5-methyl-3-hydroxy-hexanoyl-ACP → 5-methyl-trans-hex-2-enoyl-ACP + H2O  (cytosol)

6. 5-methyl-trans-hex-2-enoyl-ACPNAD+ oxidoreductase (A-specific), EC 1.3.1.9
   5-methyl-trans-hex-2-enoyl-ACP + H+ + NADH → 5-methyl-hexanoyl-ACP + NAD+  (cytosol)
   Genes: SA39_RS03025

7. 5-methyl-hexanoyl-ACPmalonyl-[acyl-carrier-protein] C-acyltransferase (decarboxylating), EC 2.3.1.41
   5-methyl-hexanoyl-ACP + H+ + Malonyl-[acyl-carrier protein] → 7-methyl-3-oxo-octanoyl-ACP + acyl carrier protein + CO2  (cytosol)
   Genes: SA39_RS06960 and SA39_RS06935

8. 7-methyl-3-oxo-octanoyl-ACPNADP+ oxidoreductase, EC 1.1.1.100
   7-methyl-3-oxo-octanoyl-ACP + H+ + NADPH ⇌ 7-methyl-3-hydroxy-octanoyl-ACP + NADP+  (cytosol)
   Genes: SA39_RS06945

9. 7-methyl-3-hydroxy-octanoyl-ACP hydro-lyase, EC 4.2.1.59
   7-methyl-3-hydroxy-octanoyl-ACP → 7-methyl-trans-oct-2-enoyl-ACP + H2O  (cytosol)

10. 7-methyl-trans-oct-2-enoyl-ACPNAD+ oxidoreductase (A-specific), EC 1.3.1.9
   7-methyl-trans-oct-2-enoyl-ACP + H+ + NADH → 7-methyl-octanoyl-ACP + NAD+  (cytosol)
   Genes: SA39_RS03025

11. 7-methyl-octanoyl-ACPmalonyl-[acyl-carrier-protein] C-acyltransferase (decarboxylating), EC 2.3.1.41
   7-methyl-octanoyl-ACP + H+ + Malonyl-[acyl-carrier protein] → 9-methyl-3-oxo-decanoyl-ACP + acyl carrier protein + CO2  (cytosol)
   Genes: SA39_RS06960 and SA39_RS06935

12. 9-methyl-3-oxo-decanoyl-ACPNADP+ oxidoreductase, EC 1.1.1.100
   9-methyl-3-oxo-decanoyl-ACP + H+ + NADPH ⇌ 9-methyl-3-hydroxy-decanoyl-ACP + NADP+  (cytosol)
   Genes: SA39_RS06945

13. 9-methyl-3-hydroxy-decanoyl-ACP hydro-lyase, EC 4.2.1.59
   9-methyl-3-hydroxy-decanoyl-ACP → 9-methyl-trans-dec-2-enoyl-ACP + H2O  (cytosol)

14. 9-methyl-trans-dec-2-enoyl-ACPNAD+ oxidoreductase (A-specific), EC 1.3.1.9
   9-methyl-trans-dec-2-enoyl-ACP + H+ + NADH → 9-methyl-decanoyl-ACP + NAD+  (cytosol)
   Genes: SA39_RS03025

15. 9-methyl-decanoyl-ACPmalonyl-[acyl-carrier-protein] C-acyltransferase (decarboxylating), EC 2.3.1.41
   9-methyl-decanoyl-ACP + H+ + Malonyl-[acyl-carrier protein] → 11-methyl-3-oxo-dodecanoyl-ACP + acyl carrier protein + CO2  (cytosol)
   Genes: SA39_RS06960 and SA39_RS06935

16. 11-methyl-3-oxo-dodecanoyl-ACPNADP+ oxidoreductase, EC 1.1.1.100
   11-methyl-3-oxo-dodecanoyl-ACP + H+ + NADPH ⇌ 11-methyl-3-hydroxy-dodecanoyl-ACP + NADP+  (cytosol)
   Genes: SA39_RS06945

17. 11-methyl-3-hydroxy-dodecanoyl-ACP hydro-lyase, EC 4.2.1.59
   11-methyl-3-hydroxy-dodecanoyl-ACP → 11-methyl-trans-dodec-2-enoyl-ACP + H2O  (cytosol)

18. 11-methyl-trans-dodec-2-enoyl-ACPNAD+ oxidoreductase (A-specific), EC 1.3.1.9
   11-methyl-trans-dodec-2-enoyl-ACP + H+ + NADH → 11-methyl-dodecanoyl-ACP + NAD+  (cytosol)
   Genes: SA39_RS03025

19. 11-methyl-dodecanoyl-ACPmalonyl-[acyl-carrier-protein] C-acyltransferase (decarboxylating), EC 2.3.1.41
   11-methyl-dodecanoyl-ACP + H+ + Malonyl-[acyl-carrier protein] → 13-methyl-3-oxo-tetra-decanoyl-ACP + acyl carrier protein + CO2  (cytosol)
   Genes: SA39_RS06960 and SA39_RS06935

20. 13-methyl-3-oxo-tetra-decanoyl-ACPNADP+ oxidoreductase, EC 1.1.1.100
   13-methyl-3-oxo-tetra-decanoyl-ACP + H+ + NADPH ⇌ 13-methyl-3-hydroxy-tetra-decanoyl-ACP + NADP+  (cytosol)
   Genes: SA39_RS06945

21. 13-methyl-3-hydroxy-tetra-decanoyl-ACP hydro-lyase, EC 4.2.1.59
   13-methyl-3-hydroxy-tetra-decanoyl-ACP → 13-methyl-trans-tetra-dec-2-enoyl-ACP + H2O  (cytosol)

22. 13-methyl-trans-tetra-dec-2-enoyl-ACPNAD+ oxidoreductase (A-specific), EC 1.3.1.9
   13-methyl-trans-tetra-dec-2-enoyl-ACP + H+ + NADH → 13-methyl-tetra-decanoyl-ACP + NAD+  (cytosol)
   Genes: SA39_RS03025

23. 13-methyl-tetra-decanoyl-ACPmalonyl-[acyl-carrier-protein] C-acyltransferase (decarboxylating), EC 2.3.1.41
   13-methyl-tetra-decanoyl-ACP + H+ + Malonyl-[acyl-carrier protein] → 15-methyl-3-oxo-hexa-decanoyl-ACP + acyl carrier protein + CO2  (cytosol)
   Genes: SA39_RS06935 and SA39_RS06960

24. 15-methyl-3-oxo-hexa-decanoyl-ACPNADP+ oxidoreductase, EC 1.1.1.100
   15-methyl-3-oxo-hexa-decanoyl-ACP + H+ + NADPH ⇌ 15-methyl-3-hydroxy-hexa-decanoyl-ACP + NADP+  (cytosol)
   Genes: SA39_RS06945

25. 15-methyl-3-hydroxy-hexa-decanoyl-ACP hydro-lyase, EC 4.2.1.59
   15-methyl-3-hydroxy-hexa-decanoyl-ACP → 15-methyl-trans-hexa-dec-2-enoyl-ACP + H2O  (cytosol)

26. 15-methyl-trans-hexa-dec-2-enoyl-ACPNAD+ oxidoreductase (A-specific), EC 1.3.1.9
   15-methyl-trans-hexa-dec-2-enoyl-ACP + H+ + NADH → 15-methyl-hexa-decanoyl-ACP + NAD+  (cytosol)
   Genes: SA39_RS03025

27. 4-methyl-3-oxo-hexanoyl-ACPmalonyl-[acyl-carrier-protein] C-acyltransferase (decarboxylating), EC 2.3.1.41
   2-methylbutanoyl-ACP,2-methylbutyryl-ACP + H+ + Malonyl-[acyl-carrier protein] → 4-methyl-3-oxo-hexanoyl-ACP + acyl carrier protein + CO2  (cytosol)
   Genes: SA39_RS06960 and SA39_RS06935

28. 4-methyl-3-oxo-hexanoyl-ACPNADP+ oxidoreductase, EC 1.1.1.100
   4-methyl-3-oxo-hexanoyl-ACP + H+ + NADPH ⇌ 4-methyl-3-hydroxy-hexanoyl-ACP + NADP+  (cytosol)
   Genes: SA39_RS06945

29. 4-methyl-3-hydroxy-hexanoyl-ACP hydro-lyase, EC 4.2.1.59
   4-methyl-3-hydroxy-hexanoyl-ACP → 4-methyl-trans-hex-2-enoyl-ACP + H2O  (cytosol)

30. 4-methyl-trans-hex-2-enoyl-ACPNAD+ oxidoreductase (A-specific), EC 1.3.1.9
   4-methyl-trans-hex-2-enoyl-ACP + H+ + NADH → 4-methyl-hexanoyl-ACP + NAD+  (cytosol)
   Genes: SA39_RS03025

31. 4-methyl-hexanoyl-ACPmalonyl-[acyl-carrier-protein] C-acyltransferase (decarboxylating), EC 2.3.1.41
   4-methyl-hexanoyl-ACP + H+ + Malonyl-[acyl-carrier protein] → 6-methyl-3-oxo-octanoyl-ACP + acyl carrier protein + CO2  (cytosol)
   Genes: SA39_RS06935 and SA39_RS06960

32. 6-methyl-3-oxo-octanoyl-ACPNADP+ oxidoreductase, EC 1.1.1.100
   6-methyl-3-oxo-octanoyl-ACP + H+ + NADPH ⇌ 6-methyl-3-hydroxy-octanoyl-ACP + NADP+  (cytosol)
   Genes: SA39_RS06945

33. 6-methyl-3-hydroxy-octanoyl-ACP hydro-lyase, EC 4.2.1.59
   6-methyl-3-hydroxy-octanoyl-ACP → 6-methyl-trans-oct-2-enoyl-ACP + H2O  (cytosol)

34. 6-methyl-trans-oct-2-enoyl-ACPNAD+ oxidoreductase (A-specific), EC 1.3.1.9
   6-methyl-trans-oct-2-enoyl-ACP + H+ + NADH → 6-methyl-octanoyl-ACP + NAD+  (cytosol)
   Genes: SA39_RS03025

35. 6-methyl-octanoyl-ACPmalonyl-[acyl-carrier-protein] C-acyltransferase (decarboxylating), EC 2.3.1.41
   6-methyl-octanoyl-ACP + H+ + Malonyl-[acyl-carrier protein] → 8-methyl-3-oxo-decanoyl-ACP + acyl carrier protein + CO2  (cytosol)
   Genes: SA39_RS06935 and SA39_RS06960

36. 8-methyl-3-oxo-decanoyl-ACPNADP+ oxidoreductase, EC 1.1.1.100
   8-methyl-3-oxo-decanoyl-ACP + H+ + NADPH ⇌ 8-methyl-3-hydroxy-decanoyl-ACP + NADP+  (cytosol)
   Genes: SA39_RS06945

37. 8-methyl-3-hydroxy-decanoyl-ACP hydro-lyase, EC 4.2.1.59
   8-methyl-3-hydroxy-decanoyl-ACP → 8-methyl-trans-dec-2-enoyl-ACP + H2O  (cytosol)

38. 8-methyl-trans-dec-2-enoyl-ACPNAD+ oxidoreductase (A-specific), EC 1.3.1.9
   8-methyl-trans-dec-2-enoyl-ACP + H+ + NADH → 8-methyl-decanoyl-ACP + NAD+  (cytosol)
   Genes: SA39_RS03025

39. 8-methyl-decanoyl-ACPmalonyl-[acyl-carrier-protein] C-acyltransferase (decarboxylating), EC 2.3.1.41
   8-methyl-decanoyl-ACP + H+ + Malonyl-[acyl-carrier protein] → 10-methyl-3-oxo-dodecanoyl-ACP + acyl carrier protein + CO2  (cytosol)
   Genes: SA39_RS06960 and SA39_RS06935

40. 10-methyl-3-oxo-dodecanoyl-ACPNADP+ oxidoreductase, EC 1.1.1.100
   10-methyl-3-oxo-dodecanoyl-ACP + H+ + NADPH ⇌ 10-methyl-3-hydroxy-dodecanoyl-ACP + NADP+  (cytosol)
   Genes: SA39_RS06945

41. 10-methyl-3-hydroxy-dodecanoyl-ACP hydro-lyase, EC 4.2.1.59
   10-methyl-3-hydroxy-dodecanoyl-ACP → 10-methyl-trans-dodec-2-enoyl-ACP + H2O  (cytosol)

42. 10-methyl-trans-dodec-2-enoyl-ACPNAD+ oxidoreductase (A-specific), EC 1.3.1.9
   10-methyl-trans-dodec-2-enoyl-ACP + H+ + NADH → 10-methyl-dodecanoyl-ACP + NAD+  (cytosol)
   Genes: SA39_RS03025

43. 10-methyl-dodecanoyl-ACPmalonyl-[acyl-carrier-protein] C-acyltransferase (decarboxylating), EC 2.3.1.41
   10-methyl-dodecanoyl-ACP + H+ + Malonyl-[acyl-carrier protein] → 12-methyl-3-oxo-tetra-decanoyl-ACP + acyl carrier protein + CO2  (cytosol)
   Genes: SA39_RS06935 and SA39_RS06960

44. 12-methyl-3-oxo-tetra-decanoyl-ACPNADP+ oxidoreductase, EC 1.1.1.100
   12-methyl-3-oxo-tetra-decanoyl-ACP + H+ + NADPH ⇌ 12-methyl-3-hydroxy-tetra-decanoyl-ACP + NADP+  (cytosol)
   Genes: SA39_RS06945

45. 12-methyl-3-hydroxy-tetra-decanoyl-ACP hydro-lyase, EC 4.2.1.59
   12-methyl-3-hydroxy-tetra-decanoyl-ACP → 12-methyl-trans-tetra-dec-2-enoyl-ACP + H2O  (cytosol)

46. 12-methyl-trans-tetra-dec-2-enoyl-ACPNAD+ oxidoreductase (A-specific), EC 1.3.1.9
   12-methyl-trans-tetra-dec-2-enoyl-ACP + H+ + NADH → 12-methyl-tetra-decanoyl-ACP + NAD+  (cytosol)
   Genes: SA39_RS03025

47. 12-methyl-tetra-decanoyl-ACPmalonyl-[acyl-carrier-protein] C-acyltransferase (decarboxylating), EC 2.3.1.41
   12-methyl-tetra-decanoyl-ACP + H+ + Malonyl-[acyl-carrier protein] → 14-methyl-3-oxo-hexa-decanoyl-ACP + acyl carrier protein + CO2  (cytosol)
   Genes: SA39_RS06960 and SA39_RS06935

48. 14-methyl-3-oxo-hexa-decanoyl-ACPNADP+ oxidoreductase, EC 1.1.1.100
   14-methyl-3-oxo-hexa-decanoyl-ACP + H+ + NADPH ⇌ 14-methyl-3-hydroxy-hexa-decanoyl-ACP + NADP+  (cytosol)
   Genes: SA39_RS06945

49. 14-methyl-3-hydroxy-hexa-decanoyl-ACP hydro-lyase, EC 4.2.1.59
   14-methyl-3-hydroxy-hexa-decanoyl-ACP → 14-methyl-trans-hexa-dec-2-enoyl-ACP + H2O  (cytosol)

50. 14-methyl-trans-hexa-dec-2-enoyl-ACPNAD+ oxidoreductase (A-specific), EC 1.3.1.9
   14-methyl-trans-hexa-dec-2-enoyl-ACP + H+ + NADH → 14-methyl-hexa-decanoyl-ACP + NAD+  (cytosol)
   Genes: SA39_RS03025

51. 10-methyl-trans-undec-2-enoyl-ACPNAD+ oxidoreductase (A-specific), EC 1.3.1.9
   10-methyl-trans-undec-2-enoyl-ACP + H+ + NADH → 10-methyl-undecanoyl-ACP + NAD+  (cytosol)
   Genes: SA39_RS03025

52. 10-methyl-undecanoyl-ACPmalonyl-[acyl-carrier-protein] C-acyltransferase (decarboxylating), EC 2.3.1.41
   10-methyl-undecanoyl-ACP + H+ + Malonyl-[acyl-carrier protein] → 12-methyl-3-oxo-tridecanoyl-ACP + acyl carrier protein + CO2  (cytosol)
   Genes: SA39_RS06935 and SA39_RS06960

53. 12-methyl-3-oxo-tridecanoyl-ACPNADP+ oxidoreductase, EC 1.1.1.100
   12-methyl-3-oxo-tridecanoyl-ACP + H+ + NADPH ⇌ 12-methyl-3-hydroxy-tridecanoyl-ACP + NADP+  (cytosol)
   Genes: SA39_RS06945

54. 12-methyl-trans-tridec-2-enoyl-ACPNAD+ oxidoreductase (A-specific), EC 1.3.1.9
   12-methyl-trans-tridec-2-enoyl-ACP + H+ + NADH → 12-methyl-tridecanoyl-ACP + NAD+  (cytosol)
   Genes: SA39_RS03025

55. 12-methyl-tridecanoyl-ACPmalonyl-[acyl-carrier-protein] C-acyltransferase (decarboxylating), EC 2.3.1.41
   12-methyl-tridecanoyl-ACP + H+ + Malonyl-[acyl-carrier protein] → 14-methyl-3-oxo-pentadecanoyl-ACP + acyl carrier protein + CO2  (cytosol)
   Genes: SA39_RS06960 and SA39_RS06935

56. 14-methyl-3-oxo-pentadecanoyl-ACPNADP+ oxidoreductase, EC 1.1.1.100
   14-methyl-3-oxo-pentadecanoyl-ACP + H+ + NADPH ⇌ 14-methyl-3-hydroxy-pentadecanoyl-ACP + NADP+  (cytosol)
   Genes: SA39_RS06945

57. 14-methyl-trans-pentadec-2-enoyl-ACPNAD+ oxidoreductase (A-specific), EC 1.3.1.9
   14-methyl-trans-pentadec-2-enoyl-ACP + H+ + NADH → 14-methyl-pentadecanoyl-ACP + NAD+  (cytosol)
   Genes: SA39_RS03025

58. 4-methyl-trans-pent-2-enoyl-ACPNAD+ oxidoreductase (A-specific), EC 1.3.1.9
   4-methyl-trans-pent-2-enoyl-ACP + H+ + NADH → 4-methyl-pentanoyl-ACP + NAD+  (cytosol)
   Genes: SA39_RS03025

59. 4-methyl-pentanoyl-ACPmalonyl-[acyl-carrier-protein] C-acyltransferase (decarboxylating), EC 2.3.1.41
   4-methyl-pentanoyl-ACP + H+ + Malonyl-[acyl-carrier protein] → 6-methyl-3-oxo-heptanoyl-ACP + acyl carrier protein + CO2  (cytosol)
   Genes: SA39_RS06935 and SA39_RS06960

60. 6-methyl-3-oxo-heptanoyl-ACPNADP+ oxidoreductase, EC 1.1.1.100
   6-methyl-3-oxo-heptanoyl-ACP + H+ + NADPH ⇌ 6-methyl-3-hydroxy-heptanoyl-ACP + NADP+  (cytosol)
   Genes: SA39_RS06945

61. 6-methyl-trans-hept-2-enoyl-ACPNAD+ oxidoreductase (A-specific), EC 1.3.1.9
   6-methyl-trans-hept-2-enoyl-ACP + H+ + NADH → 6-methyl-heptanoyl-ACP + NAD+  (cytosol)
   Genes: SA39_RS03025

62. 6-methyl-heptanoyl-ACPmalonyl-[acyl-carrier-protein] C-acyltransferase (decarboxylating), EC 2.3.1.41
   6-methyl-heptanoyl-ACP + H+ + Malonyl-[acyl-carrier protein] → 8-methyl-3-oxo-nonanoyl-ACP + acyl carrier protein + CO2  (cytosol)
   Genes: SA39_RS06935 and SA39_RS06960

63. 8-methyl-3-oxo-nonanoyl-ACPNADP+ oxidoreductase, EC 1.1.1.100
   8-methyl-3-oxo-nonanoyl-ACP + H+ + NADPH ⇌ 8-methyl-3-hydroxy-nonanoyl-ACP + NADP+  (cytosol)
   Genes: SA39_RS06945

64. 8-methyl-trans-non-2-enoyl-ACPNAD+ oxidoreductase (A-specific), EC 1.3.1.9
   8-methyl-trans-non-2-enoyl-ACP + H+ + NADH → 8-methyl-nonanoyl-ACP + NAD+  (cytosol)
   Genes: SA39_RS03025

65. 8-methyl-nonanoyl-ACPmalonyl-[acyl-carrier-protein] C-acyltransferase (decarboxylating), EC 2.3.1.41
   8-methyl-nonanoyl-ACP + H+ + Malonyl-[acyl-carrier protein] → 10-methyl-3-oxo-undecanoyl-ACP + acyl carrier protein + CO2  (cytosol)
   Genes: SA39_RS06935 and SA39_RS06960

66. 10-methyl-3-oxo-undecanoyl-ACPNADP+ oxidoreductase, EC 1.1.1.100
   10-methyl-3-oxo-undecanoyl-ACP + H+ + NADPH ⇌ 10-methyl-3-hydroxy-undecanoyl-ACP + NADP+  (cytosol)
   Genes: SA39_RS06945

67. 3-hydroxyacyl-CoA dehydratase (3-hydroxyisobutyryl-CoA), EC 4.2.1.17
   2-Methylprop-2-enoyl-CoA + H2O → (S)-3-Hydroxyisobutyryl-CoA  (cytosol)
   Genes: SA39_RS13920 or SA39_RS18885

68. 2-Methylprop-2-enoyl-CoA (2-Methylbut-2-enoyl-CoA), EC 4.2.1.17
   2-methylcrotonoyl-CoA(4-) + H2O ⇌ (2S,3S)-3-hydroxy-2-methylbutanoyl-CoA(4-)  (cytosol)
   Genes: SA39_RS13920 or SA39_RS18885

69. 3-hydroxyacyl-CoA dehydrogenase (2-Methylacetoacetyl-CoA), EC 1.1.1.35
   (2S,3S)-3-hydroxy-2-methylbutanoyl-CoA(4-) + NAD+ ⇌ 2-methylacetoacetyl-CoA(4-) + H+ + NADH  (cytosol)
   Genes: ((SA39_RS18885 or SA39_RS13920) and unknown gene) or (SA39_RS13920 or SA39_RS18885)

70. Fatty-Acid- Coenzyme A Ligase (Tetradecanoate), EC 6.2.1.3
   ATP + CoA + tetradecanoate (n-C14:0) → AMP + Diphosphate + Tetradecanoyl-CoA (n-C14:0CoA)  (cytosol)
   Genes: SA39_RS05190 or WP_001532413.1

71. C160 Fatty Acid Activation, EC 6.2.1.3
   ATP + CoA + Hexadecanoate (n-C16:0) → AMP + Palmitoyl-CoA (n-C16:0CoA) + Diphosphate  (cytosol)
   Genes: SA39_RS05190 or WP_001532413.1

72. Fatty-Acid- Coenzyme A Ligase (Hexadecenoate)
   ATP + CoA + Hexadecenoate (n-C16:1) ⇌ AMP + Hexadecenoyl-CoA (n-C16:1CoA) + Diphosphate  (cytosol)
   Genes: SA39_RS05190 or WP_001532413.1

73. C180 Fatty Acid Activation, EC 6.2.1.3
   ATP + CoA + octadecanoate (n-C18:0) → AMP + Diphosphate + Stearoyl-CoA (n-C18:0CoA)  (cytosol)
   Genes: SA39_RS05190 or WP_001532413.1

74. C181 Fatty Acid Activation, EC 6.2.1.3
   ATP + CoA + octadecenoate (n-C18:1) → AMP + Octadecenoyl-CoA (n-C18:1CoA) + Diphosphate  (cytosol)
   Genes: SA39_RS05190 or WP_001532413.1

75. fatty-acid--CoA ligase (ANTEISO15), EC 6.2.1.3
   ATP + CoA + Fatty acid (Anteiso-C15:0) ⇌ fa4coa,Anteiso-C15:0 CoA Anteisopentadecanoyl-CoA + AMP + Diphosphate  (cytosol)
   Genes: WP_001532413.1 or SA39_RS05190

76. fatty-acid--CoA ligase (ANTEISO17), EC 6.2.1.3
   ATP + CoA + Fatty acid (Anteiso-C17:0) ⇌ fa12coa,Anteiso-C17:0 CoA Anteisoheptadecanoyl-CoA + AMP + Diphosphate  (cytosol)
   Genes: WP_001532413.1 or SA39_RS05190

77. fatty-acid--CoA ligase (ISO14), EC 6.2.1.3
   ATP + CoA + Fatty acid (Iso-C14:0) ⇌ AMP + fa1coa,Iso-C14:0 CoA Isotetradecanoyl-CoA + Diphosphate  (cytosol)
   Genes: SA39_RS05190 or WP_001532413.1

78. fatty-acid--CoA ligase (ISO15), EC 6.2.1.3
   ATP + CoA + Fatty acid (Iso-C15:0) ⇌ AMP + fa3coa,Iso-C15:0 CoA Isopentadecanoyl-CoA + Diphosphate  (cytosol)
   Genes: SA39_RS05190 or WP_001532413.1

79. fatty-acid--CoA ligase (ISO16), EC 6.2.1.3
   ATP + CoA + Fatty acid (iso-C16:0) ⇌ AMP + fa6coa,Iso-C16:0 CoA Isohexadecanoyl-CoA + Diphosphate  (cytosol)
   Genes: SA39_RS05190 or WP_001532413.1

80. fatty-acid--CoA ligase (ISO17), EC 6.2.1.3
   ATP + CoA + Fatty acid (Iso-C17:0) ⇌ AMP + fa11coa, Iso-C17:0 CoA Isoheptadecanoyl-CoA + Diphosphate  (cytosol)
   Genes: WP_001532413.1 or SA39_RS05190

81. 3-hydroxyacyl-CoA dehydrogenase (acetoacetyl-CoA), EC 1.1.1.35
   Acetoacetyl-CoA + H+ + NADH ⇌ (S)-3-hydroxybutanoyl-CoA(4-) + NAD+  (cytosol)
   Genes: (unknown gene and (SA39_RS18885 or SA39_RS13920)) or (SA39_RS18885 or SA39_RS13920)

82. 3-hydroxyacyl-CoA dehydratase (3-hydroxybutanoyl-CoA), EC 4.2.1.17
   (S)-3-hydroxybutanoyl-CoA(4-) ⇌ crotonoyl-CoA(4-) + H2O  (cytosol)
   Genes: SA39_RS13920 or SA39_RS18885

83. 3-hydroxyacyl-CoA dehydrogenase (3-oxohexanoyl-CoA), EC 1.1.1.35
   3-Oxohexanoyl-CoA + H+ + NADH ⇌ (S)-3-Hydroxyhexanoyl-CoA + NAD+  (cytosol)
   Genes: (unknown gene and (SA39_RS13920 or SA39_RS18885)) or (SA39_RS18885 or SA39_RS13920)

84. 3-hydroxyacyl-CoA dehydrogenase (3-oxooctanoyl-CoA), EC 1.1.1.35
   3-Oxooctanoyl-CoA + H+ + NADH ⇌ (S)-3-Hydroxyoctanoyl-CoA + NAD+  (cytosol)
   Genes: (unknown gene and (SA39_RS18885 or SA39_RS13920)) or (SA39_RS18885 or SA39_RS13920)

85. 3-hydroxyacyl-CoA dehydratase (3-hydroxyoctanoyl-CoA), EC 4.2.1.17
   (S)-3-Hydroxyoctanoyl-CoA ⇌ H2O + trans-Oct-2-enoyl-CoA  (cytosol)
   Genes: SA39_RS13920 or SA39_RS18885

86. 3-hydroxyacyl-CoA dehydrogenase (3-oxodecanoyl-CoA), EC 1.1.1.35
   3-Oxodecanoyl-CoA + H+ + NADH ⇌ (S)-3-Hydroxydecanoyl-CoA + NAD+  (cytosol)
   Genes: (unknown gene and (SA39_RS13920 or SA39_RS18885)) or (SA39_RS18885 or SA39_RS13920)

87. 3-hydroxyacyl-CoA dehydratase (3-hydroxydecanoyl-CoA), EC 4.2.1.17
   (S)-3-Hydroxydecanoyl-CoA ⇌ trans-Dec-2-enoyl-CoA + H2O  (cytosol)
   Genes: SA39_RS13920 or SA39_RS18885

88. 3-hydroxyacyl-CoA dehydrogenase (3-oxododecanoyl-CoA), EC 1.1.1.35
   3-Oxododecanoyl-CoA + H+ + NADH ⇌ (S)-3-Hydroxydodecanoyl-CoA + NAD+  (cytosol)
   Genes: ((SA39_RS18885 or SA39_RS13920) and unknown gene) or (SA39_RS13920 or SA39_RS18885)

89. 3-hydroxyacyl-CoA dehydratase (3-hydroxydodecanoyl-CoA), EC 4.2.1.17
   (S)-3-Hydroxydodecanoyl-CoA ⇌ trans-Dodec-2-enoyl-CoA + H2O  (cytosol)
   Genes: SA39_RS13920 or SA39_RS18885

90. 3-hydroxyacyl-CoA dehydrogenase (3-oxotetradecanoyl-CoA), EC 1.1.1.35
   3-Oxotetradecanoyl-CoA + H+ + NADH ⇌ (S)-3-Hydroxytetradecanoyl-CoA + NAD+  (cytosol)
   Genes: (unknown gene and (SA39_RS18885 or SA39_RS13920)) or (SA39_RS18885 or SA39_RS13920)

91. 3-hydroxyacyl-CoA dehydratase (3-hydroxytetradecanoyl-CoA), EC 4.2.1.17
   (S)-3-Hydroxytetradecanoyl-CoA ⇌ H2O + trans-Tetradec-2-enoyl-CoA  (cytosol)
   Genes: SA39_RS18885 or SA39_RS13920

92. 3-hydroxyacyl-CoA dehydrogenase (3-oxohexadecanoyl-CoA), EC 1.1.1.35
   3-oxopalmitoyl-CoA(4-) + H+ + NADH ⇌ (S)-3-Hydroxyhexadecanoyl-CoA + NAD+  (cytosol)
   Genes: (unknown gene and (SA39_RS18885 or SA39_RS13920)) or (SA39_RS18885 or SA39_RS13920)

93. 3-hydroxyacyl-CoA dehydratase (3-hydroxyhexadecanoyl-CoA), EC 4.2.1.17
   (S)-3-Hydroxyhexadecanoyl-CoA ⇌ H2O + trans-Hexadec-2-enoyl-CoA  (cytosol)
   Genes: SA39_RS18885 or SA39_RS13920

94. 3-hydroxyadipyl-CoA dehydrogenase (NADH), EC 1.1.1.35
   (3S)-3-Hydroxyadipyl-CoA + NAD+ → H+ + NADH + 3-Oxoadipyl-CoA  (cytosol)
   Genes: (unknown gene and (SA39_RS13920 or SA39_RS18885)) or (SA39_RS18885 or SA39_RS13920)

95. beta-ketoacyl-ACP synthase, EC 2.3.1.41
   Acetyl-ACP + H+ + Malonyl-[acyl-carrier protein] → acyl carrier protein + Acetoacetyl-ACP + CO2  (cytosol)
   Genes: (SA39_RS06935 and SA39_RS06960) or SA39_RS18835

96. 3-oxoacyl-[acyl-carrier-protein] reductase (n-C4:0), EC 1.1.1.100
   Acetoacetyl-ACP + H+ + NADPH ⇌ (3R)-3-Hydroxyacyl-[acyl-carrier protein] + NADP+  (cytosol)
   Genes: SA39_RS06945

97. 3-hydroxyacyl-[acyl-carrier-protein] dehydratase (n-C4:0), EC 4.2.1.59
   (3R)-3-Hydroxyacyl-[acyl-carrier protein] → But-2-enoyl-[acyl-carrier protein] + H2O  (cytosol)

98. enoyl-[acyl-carrier-protein] reductase (NADH) (n-C4:0), EC 1.3.1.9
   But-2-enoyl-[acyl-carrier protein] + H+ + NADH → Butyryl-ACP (n-C4:0ACP) + NAD+  (cytosol)
   Genes: SA39_RS03025

99. 3-oxoacyl-[acyl-carrier-protein] synthase (n-C6:0), EC 2.3.1.41
   Butyryl-ACP (n-C4:0ACP) + H+ + Malonyl-[acyl-carrier protein] → 3-Oxohexanoyl-[acyl-carrier protein] + acyl carrier protein + CO2  (cytosol)
   Genes: (SA39_RS06935 and SA39_RS06960) or SA39_RS18835

100. 3-oxoacyl-[acyl-carrier-protein] reductase (n-C6:0), EC 1.1.1.100
   3-Oxohexanoyl-[acyl-carrier protein] + H+ + NADPH ⇌ (R)-3-Hydroxyhexanoyl-[acyl-carrier protein] + NADP+  (cytosol)
   Genes: SA39_RS06945

101. 3-hydroxyacyl-[acyl-carrier-protein] dehydratase (n-C6:0), EC 4.2.1.59
   (R)-3-Hydroxyhexanoyl-[acyl-carrier protein] → H2O + trans-Hex-2-enoyl-[acyl-carrier protein]  (cytosol)

102. enoyl-[acyl-carrier-protein] reductase (NADH) (n-C6:0), EC 1.3.1.9
   H+ + NADH + trans-Hex-2-enoyl-[acyl-carrier protein] → Hexanoyl-ACP (n-C6:0ACP) + NAD+  (cytosol)
   Genes: SA39_RS03025

103. 3-oxoacyl-[acyl-carrier-protein] synthase (n-C8:0), EC 2.3.1.41
   H+ + Hexanoyl-ACP (n-C6:0ACP) + Malonyl-[acyl-carrier protein] → 3-Oxooctanoyl-[acyl-carrier protein] + acyl carrier protein + CO2  (cytosol)
   Genes: (SA39_RS06935 and SA39_RS06960) or SA39_RS18835

104. 3-oxoacyl-[acyl-carrier-protein] reductase (n-C8:0), EC 1.1.1.100
   3-Oxooctanoyl-[acyl-carrier protein] + H+ + NADPH ⇌ (R)-3-Hydroxyoctanoyl-[acyl-carrier protein] + NADP+  (cytosol)
   Genes: SA39_RS06945

105. 3-hydroxyacyl-[acyl-carrier-protein] dehydratase (n-C8:0), EC 4.2.1.59
   (R)-3-Hydroxyoctanoyl-[acyl-carrier protein] → H2O + trans-Oct-2-enoyl-[acyl-carrier protein]  (cytosol)

106. enoyl-[acyl-carrier-protein] reductase (NADH) (n-C8:0), EC 1.3.1.9
   H+ + NADH + trans-Oct-2-enoyl-[acyl-carrier protein] → NAD+ + Octanoyl-ACP (n-C8:0ACP)  (cytosol)
   Genes: SA39_RS03025

107. 3-oxoacyl-[acyl-carrier-protein] synthase (n-C10:0), EC 2.3.1.41
   H+ + Malonyl-[acyl-carrier protein] + Octanoyl-ACP (n-C8:0ACP) → 3-Oxodecanoyl-[acyl-carrier protein] + acyl carrier protein + CO2  (cytosol)
   Genes: (SA39_RS06960 and SA39_RS06935) or SA39_RS18835

108. 3-oxoacyl-[acyl-carrier-protein] reductase (n-C10:0), EC 1.1.1.100
   3-Oxodecanoyl-[acyl-carrier protein] + H+ + NADPH ⇌ (R)-3-Hydroxydecanoyl-[acyl-carrier protein] + NADP+  (cytosol)
   Genes: SA39_RS06945

109. 3-hydroxyacyl-[acyl-carrier-protein] dehydratase (n-C10:0), EC 4.2.1.59
   (R)-3-Hydroxydecanoyl-[acyl-carrier protein] → H2O + trans-Dec-2-enoyl-[acyl-carrier protein]  (cytosol)

110. enoyl-[acyl-carrier-protein] reductase (NADH) (n-C10:0), EC 1.3.1.9
   H+ + NADH + trans-Dec-2-enoyl-[acyl-carrier protein] → Decanoyl-ACP (n-C10:0ACP) + NAD+  (cytosol)
   Genes: SA39_RS03025

111. 3-oxoacyl-[acyl-carrier-protein] synthase (n-C12:0), EC 2.3.1.41
   Decanoyl-ACP (n-C10:0ACP) + H+ + Malonyl-[acyl-carrier protein] → 3-Oxododecanoyl-[acyl-carrier protein] + acyl carrier protein + CO2  (cytosol)
   Genes: (SA39_RS06960 and SA39_RS06935) or SA39_RS18835

112. 3-oxoacyl-[acyl-carrier-protein] reductase (n-C12:0), EC 1.1.1.100
   3-Oxododecanoyl-[acyl-carrier protein] + H+ + NADPH ⇌ (R)-3-Hydroxydodecanoyl-[acyl-carrier protein] + NADP+  (cytosol)
   Genes: SA39_RS06945

113. 3-hydroxyacyl-[acyl-carrier-protein] dehydratase (n-C12:0), EC 4.2.1.59
   (R)-3-Hydroxydodecanoyl-[acyl-carrier protein] → H2O + trans-Dodec-2-enoyl-[acyl-carrier protein]  (cytosol)

114. enoyl-[acyl-carrier-protein] reductase (NADH) (n-C12:0), EC 1.3.1.9
   H+ + NADH + trans-Dodec-2-enoyl-[acyl-carrier protein] → Dodecanoyl-ACP (n-C12:0ACP) + NAD+  (cytosol)
   Genes: SA39_RS03025

115. 3-oxoacyl-[acyl-carrier-protein] synthase (n-C14:0), EC 2.3.1.41
   Dodecanoyl-ACP (n-C12:0ACP) + H+ + Malonyl-[acyl-carrier protein] → 3-Oxotetradecanoyl-[acyl-carrier protein] + acyl carrier protein + CO2  (cytosol)
   Genes: (SA39_RS06935 and SA39_RS06960) or SA39_RS18835

116. 3-oxoacyl-[acyl-carrier-protein] reductase (n-C14:0), EC 1.1.1.100
   3-Oxotetradecanoyl-[acyl-carrier protein] + H+ + NADPH ⇌ (R)-3-Hydroxytetradecanoyl-[acyl-carrier protein] + NADP+  (cytosol)
   Genes: SA39_RS06945

117. 3-hydroxyacyl-[acyl-carrier-protein] dehydratase (n-C14:0), EC 4.2.1.59
   (R)-3-Hydroxytetradecanoyl-[acyl-carrier protein] → H2O + trans-Tetradec-2-enoyl-[acyl-carrier protein]  (cytosol)

118. enoyl-[acyl-carrier-protein] reductase (NADH) (n-C14:0), EC 1.3.1.9
   H+ + NADH + trans-Tetradec-2-enoyl-[acyl-carrier protein] → Myristoyl-ACP (n-C14:0ACP) + NAD+  (cytosol)
   Genes: SA39_RS03025

119. 3-oxoacyl-[acyl-carrier-protein] synthase (n-C16:0), EC 2.3.1.41
   H+ + Malonyl-[acyl-carrier protein] + Myristoyl-ACP (n-C14:0ACP) → 3-Oxohexadecanoyl-[acyl-carrier protein] + acyl carrier protein + CO2  (cytosol)
   Genes: (SA39_RS06960 and SA39_RS06935) or SA39_RS18835

120. 3-oxoacyl-[acyl-carrier-protein] reductase (n-C16:0), EC 1.1.1.100
   3-Oxohexadecanoyl-[acyl-carrier protein] + H+ + NADPH ⇌ R-3-hydroxypalmitoyl-[acyl-carrier protein] + NADP+  (cytosol)
   Genes: SA39_RS06945

121. 3-hydroxyacyl-[acyl-carrier-protein] dehydratase (n-C16:0), EC 4.2.1.59
   R-3-hydroxypalmitoyl-[acyl-carrier protein] → H2O + trans-Hexadec-2-enoyl-[acyl-carrier protein]  (cytosol)

122. enoyl-[acyl-carrier-protein] reductase (NADH) (n-C16:0), EC 1.3.1.9
   H+ + NADH + trans-Hexadec-2-enoyl-[acyl-carrier protein] → NAD+ + Palmitoyl-ACP (n-C16:0ACP)  (cytosol)
   Genes: SA39_RS03025

123. 3-oxoacyl-[acyl-carrier-protein] synthase (n-C18:0), EC 2.3.1.41
   H+ + Malonyl-[acyl-carrier protein] + Palmitoyl-ACP (n-C16:0ACP) → 3-Oxooctadecanoyl-[acyl-carrier protein] + acyl carrier protein + CO2  (cytosol)
   Genes: SA39_RS06935 and SA39_RS06960

124. 3-oxoacyl-[acyl-carrier-protein] reductase (n-C18:0), EC 1.1.1.100
   3-Oxooctadecanoyl-[acyl-carrier protein] + H+ + NADPH ⇌ (R)-3-Hydroxyoctadecanoyl-[acyl-carrier protein] + NADP+  (cytosol)
   Genes: SA39_RS06945

125. 3-hydroxyacyl-[acyl-carrier-protein] dehydratase (n-C18:0), EC 4.2.1.59
   (R)-3-Hydroxyoctadecanoyl-[acyl-carrier protein] → H2O + trans-octadec-2-enoyl-[acyl-carrier protein]  (cytosol)

126. enoyl-[acyl-carrier-protein] reductase (NADH) (n-C18:0), EC 1.3.1.9
   H+ + NADH + trans-octadec-2-enoyl-[acyl-carrier protein] → NAD+ + Octadecanoyl-ACP (n-C18:0ACP)  (cytosol)
   Genes: SA39_RS03025

127. Palmitoyl Coenzyme A Hydrolase
   docosanoylcoa + H2O ⇌ CoA + Behenic acid + H+  (cytosol)
   Genes: WP_000425488.1 or SA39_RS15515

128. Palmitoyl Coenzyme A Hydrolase, EC 3.1.2.2
   H2O + tetracosanoyl-CoA (n-C24:0CoA) ⇌ CoA + H+ + lignocerate  (cytosol)
   Genes: WP_000425488.1 or SA39_RS15515

129. RE3237
   H2O + nervonyl coenzyme A ⇌ CoA + H+ + nervonate  (cytosol)
   Genes: SA39_RS15515 or WP_000425488.1

130. RE3238
   11-cis-eicosenoyl-CoA + H2O ⇌ Eicosenoic acid + CoA + H+  (cytosol)
   Genes: WP_000425488.1 or SA39_RS15515

131. RE3239
   cis-13-docosenoyl-CoA + H2O ⇌ CoA + docosenoic acid (C22:1) + H+  (cytosol)
   Genes: WP_000425488.1 or SA39_RS15515

Subsystem: Fatty acid synthesis